Galactose metabolism in Spirosoma linguale
Subsystem of 108.0 (lanl/friendlyNets), a genome-scale metabolic model of Spirosoma linguale. It holds 10 reactions and 12 genes.
The model file names no subsystems; reactions are grouped by the subsystem or pathway that their identifiers have in BiGG, VMH, KEGG or MetaCyc, so a group may be only a fragment of its pathway.

1. ATP:D-tagatose-6-phosphate 1-phosphotransferase, EC 2.7.1.11, 2.7.1.144, 2.7.1.56
   D-Tagatose 6-phosphate + ATP → D-Tagatose 1,6-biphosphate + ADP + H+  (cytosol)
   Genes: ADB40259.1

2. UDPglucose 4-epimerase, EC 5.1.3.2
   UDP-glucose ⇌ UDP-galactose  (cytosol)
   Genes: ADB42376.1 or ADB37182.1 or ADB40233.1 or ADB40339.1 or ADB41804.1

3. UDP-D-galactopyranose furanomutase, EC 5.4.99.9
   UDP-galactose ⇌ UDP-D-galacto-1,4-furanose  (cytosol)
   Genes: ADB40152.1

4. ATP:2-dehydro-3-deoxy-galactonokinase, EC 2.7.1.178, 2.7.1.58
   2-Dehydro-3-deoxy-D-galactonate + ATP → 2-Dehydro-3-deoxy-D-galactonate 6-phosphate + ADP + H+  (cytosol)
   Genes: ADB39944.1

5. N-Acetyl-D-galactosamine 6-phosphate amidohydrolase, EC 3.5.1.25
   N-Acetyl-D-galactosamine 6-phosphate + H2O ⇌ D-Galactosamine 6-phosphate + Acetate  (cytosol)
   Genes: ADB38945.1 or ADB42171.1

6. a-galactosidase (stachyose), EC 3.2.1.22
   Stachyose + H2O → Galactose + Melitose  (cytosol)
   Genes: ADB37952.1

7. melibiose galactohydrolase, EC 3.2.1.22
   Melibiose + H2O ⇌ D-Glucose + Galactose  (cytosol)
   Genes: ADB37952.1

8. ATP:D-galactose 1-phosphotransferase, EC 2.7.1.6
   ATP + Galactose → D-Galactose 1-phosphate + ADP + H+  (cytosol)
   Genes: ADB39037.1

9. Raffinose galactohydrolase, EC 3.2.1.22
   Melitose + H2O → Sucrose + Galactose  (cytosol)
   Genes: ADB37952.1

10. rxn03838, EC 3.2.1.22
   Manninotriose + H2O → Galactose + Melibiose  (cytosol)
   Genes: ADB37952.1